Transport in Loigolactobacillus coryniformis
Subsystem of Lactobacillus coryniformis subsp coryniformis KCTC 3167 (ModelSEED/AGORA2_models), a genome-scale metabolic model of Loigolactobacillus coryniformis. It holds 69 reactions and 78 genes.
The model file names no subsystems; reactions are grouped by the subsystem or pathway that their identifiers have in BiGG, VMH, KEGG or MetaCyc, so a group may be only a fragment of its pathway.

- N-acetyl-D-glucosamine [extracellular] + Phosphoenolpyruvate [cytoplasm] → N-acetyl-D-glucosamine 6-phosphate(2-) [cytoplasm] + Pyruvate [cytoplasm]. N-Acetyl-D-glucosamine transport via PEP:Pyr PTS (EC 2.7.1.69), encoded by LACCS_RS0112980 and unknown gene and LACCS_RS0112980 and LACCS_RS0108215. MetaNetX MNXR81468.
- Adenosylcobalamin [extracellular] + ATP [cytoplasm] + Water [cytoplasm] → Adenosylcobalamin [cytoplasm] + ADP [cytoplasm] + proton [cytoplasm] + hydrogenphosphate [cytoplasm]. Adenosylcobalamin transport via ABC system, encoded by unknown gene and LACCS_RS0109975 and unknown gene. MetaNetX MNXR79875.
- Arbutin [extracellular] + Phosphoenolpyruvate [cytoplasm] → Arbutin 6-phosphate [cytoplasm] + Pyruvate [cytoplasm]. arbutin transport via PEP:Pyr PTS, encoded by LACCS_RS0108215 and unknown gene and (LACCS_RS0105485 or LACCS_RS0113070 or LACCS_RS0109300) and (LACCS_RS0113070 or LACCS_RS0109300 or LACCS_RS0105485) and (LACCS_RS0109300 or LACCS_RS0113070 or LACCS_RS0105485). MetaNetX MNXR27756.
- L-arabinose [extracellular] + ATP [cytoplasm] + Water [cytoplasm] → ADP [cytoplasm] + L-arabinose [cytoplasm] + proton [cytoplasm] + hydrogenphosphate [cytoplasm]. L-arabinose transport via ABC system (EC 3.6.3.17), encoded by (LACCS_RS0101100 and LACCS_RS0101090 and LACCS_RS0101095) or LACCS_RS0101080. MetaNetX MNXR774.
- arsenate [extracellular] ⇌ arsenate [cytoplasm]. Arsenate transport via permease, encoded by LACCS_RS0112095. MetaNetX MNXR66725.
- L-aspartate [extracellular] + proton [extracellular] ⇌ L-aspartate [cytoplasm] + proton [cytoplasm]. L-aspartate reversible transport via proton symport, encoded by LACCS_RS0107775. MetaNetX MNXR873.
- ATP [cytoplasm] + Cob(II)alamin [extracellular] + Water [cytoplasm] → ADP [cytoplasm] + Cob(II)alamin [cytoplasm] + proton [cytoplasm] + hydrogenphosphate [cytoplasm]. Cob(II)alamin transport via ABC system, encoded by unknown gene and LACCS_RS0109975 and unknown gene. MetaNetX MNXR79901.
- ATP [cytoplasm] + Cadmium [cytoplasm] + Water [cytoplasm] → ADP [cytoplasm] + Cadmium [extracellular] + proton [cytoplasm] + hydrogenphosphate [cytoplasm]. cadmium transport out via ABC system (EC 3.6.3.3, 3.6.3.46), encoded by LACCS_RS0102205 or LACCS_RS14760 or LACCS_RS0100765 or LACCS_RS0108030 or LACCS_RS14730. MetaNetX MNXR19981.
- ATP [cytoplasm] + Choline [extracellular] + Water [cytoplasm] → ADP [cytoplasm] + Choline [cytoplasm] + proton [cytoplasm] + hydrogenphosphate [cytoplasm]. choline transport via ABC system, encoded by LACCS_RS0111125 and LACCS_RS0111135 and LACCS_RS0111130 and LACCS_RS0111120. MetaNetX MNXR1145.
- Co2+ [cytoplasm] ⇌ Co2+ [extracellular]. cobalt transport in/out via permease (no H+), encoded by LACCS_RS0102920 or LACCS_RS0100190. MetaNetX MNXR82021.
- ATP [cytoplasm] + L-Carnitine [extracellular] + Water [cytoplasm] → ADP [cytoplasm] + L-Carnitine [cytoplasm] + proton [cytoplasm] + hydrogenphosphate [cytoplasm]. L-carnitine transport via ABC system, encoded by LACCS_RS0111125 and LACCS_RS0111130 and LACCS_RS0111135 and LACCS_RS0111120. MetaNetX MNXR93923.
- D-alanine [extracellular] + proton [extracellular] ⇌ D-alanine [cytoplasm] + proton [cytoplasm]. D-Alanine Transport via Proton Symport, encoded by LACCS_RS0104820 or LACCS_RS0102050 or (unknown gene and (LACCS_RS0102050 or LACCS_RS0104820)). MetaNetX MNXR97135.
- ATP [cytoplasm] + Fe2+ [extracellular] + Water [cytoplasm] → ADP [cytoplasm] + Fe2+ [cytoplasm] + proton [cytoplasm] + hydrogenphosphate [cytoplasm]. iron (II) transport via ABC system, no gene assigned. MetaNetX MNXR2211.
- ATP [cytoplasm] + Fe3+ [extracellular] + Water [cytoplasm] → ADP [cytoplasm] + Fe3+ [cytoplasm] + proton [cytoplasm] + hydrogenphosphate [cytoplasm]. iron (III) transport via ABC system (EC 3.6.3.30), no gene assigned. MetaNetX MNXR2227.
- Folate [extracellular] + proton [extracellular] ⇌ Folate [cytoplasm] + proton [cytoplasm]. Folate Transport via Proton Symport, no gene assigned. MetaNetX MNXR99612.
- D-Fructose [extracellular] + Phosphoenolpyruvate [cytoplasm] → D-Fructose 1-phosphate [cytoplasm] + Pyruvate [cytoplasm]. D-fructose transport via PEP:Pyr PTS, encoded by LACCS_RS0104635 and LACCS_RS0108215 and LACCS_RS0104635 and LACCS_RS0104635 and unknown gene. MetaNetX MNXR82881.
- galactitol [extracellular] + Phosphoenolpyruvate [cytoplasm] → Galactitol 1-phosphate [cytoplasm] + Pyruvate [cytoplasm]. Galactitol transport via PEP:Pyr PTS, encoded by unknown genes and LACCS_RS0108215. MetaNetX MNXR2532.
- D-Glucosamine [extracellular] + Phosphoenolpyruvate [cytoplasm] → D-Glucosamine 6-phosphate [cytoplasm] + Pyruvate [cytoplasm]. D-glucosamine transport via PEP:Pyr PTS, encoded by unknown gene and LACCS_RS0108215. MetaNetX MNXR2545.
- D-gluconate [extracellular] + proton [extracellular] ⇌ D-gluconate [cytoplasm] + proton [cytoplasm]. D-gluconate transport via proton symport, reversible, encoded by LACCS_RS0110540. MetaNetX MNXR2667.
- ATP [cytoplasm] + D-glucose [extracellular] + Water [cytoplasm] → ADP [cytoplasm] + D-glucose [cytoplasm] + proton [cytoplasm] + hydrogenphosphate [cytoplasm]. D-glucose transport via ABC system (EC 3.6.3.17), encoded by (LACCS_RS0101095 and LACCS_RS0101090 and LACCS_RS0101100) or LACCS_RS0101080. MetaNetX MNXR93922.
- D-glucose [extracellular] + Phosphoenolpyruvate [cytoplasm] → D-Glucose 6-phosphate [cytoplasm] + Pyruvate [cytoplasm]. D-glucose transport via PEP:Pyr PTS, encoded by unknown gene and LACCS_RS0108215 and unknown genes. MetaNetX MNXR93928.
- ATP [cytoplasm] + L-glutamine [extracellular] + Water [cytoplasm] → ADP [cytoplasm] + L-glutamine [cytoplasm] + proton [cytoplasm] + hydrogenphosphate [cytoplasm]. L-glutamine transport via ABC system (EC 3.6.3.21), encoded by (LACCS_RS0106920 or LACCS_RS0101865) and LACCS_RS0101865 and unknown gene. MetaNetX MNXR2704.
- L-glutamate [extracellular] + proton [extracellular] ⇌ L-glutamate [cytoplasm] + proton [cytoplasm]. L-glutamate transport via proton symport, reversible, encoded by LACCS_RS0107775. MetaNetX MNXR31615.
- ATP [cytoplasm] + glycine betaine [extracellular] + Water [cytoplasm] → ADP [cytoplasm] + glycine betaine [cytoplasm] + proton [cytoplasm] + hydrogenphosphate [cytoplasm]. Glycine betaine transport via ABC system, encoded by LACCS_RS0104725 or LACCS_RS0104730. MetaNetX MNXR2744.
- glycine betaine [extracellular] + proton [extracellular] ⇌ glycine betaine [cytoplasm] + proton [cytoplasm]. Glycine betaine transport via proton symport, reversible, encoded by LACCS_RS0111105. MetaNetX MNXR2745.
- ATP [cytoplasm] + Gly-Cys [extracellular] + Water [cytoplasm] → ADP [cytoplasm] + Gly-Cys [cytoplasm] + proton [cytoplasm] + hydrogenphosphate [cytoplasm]. Gly-Cys ABC transporter, encoded by LACCS_RS0101845 or LACCS_RS0101835 or LACCS_RS0101840 or LACCS_RS0101825 or LACCS_RS0102450 or LACCS_RS0102460 or LACCS_RS0106550 or LACCS_RS0100930. MetaNetX MNXR29608.
- ATP [cytoplasm] + Glycyl-L-tyrosine [extracellular] + Water [cytoplasm] → ADP [cytoplasm] + Glycyl-L-tyrosine [cytoplasm] + proton [cytoplasm] + hydrogenphosphate [cytoplasm]. Glycyl-L-tyrosine transport via ABC system, encoded by LACCS_RS0101845 or LACCS_RS0101835 or LACCS_RS0101840 or LACCS_RS0102460 or LACCS_RS0106550 or LACCS_RS0100930 or LACCS_RS0101825 or LACCS_RS0102450. MetaNetX MNXR29611.
- ATP [cytoplasm] + Water [cytoplasm] + Protoheme [extracellular] → ADP [cytoplasm] + proton [cytoplasm] + Protoheme [cytoplasm] + hydrogenphosphate [cytoplasm]. Heme transport via ABC system (EC 3.6.3.41), no gene assigned. MetaNetX MNXR76153.
- ATP [cytoplasm] + Water [cytoplasm] + hexanesulfonate [extracellular] → ADP [cytoplasm] + proton [cytoplasm] + hexanesulfonate [cytoplasm] + hydrogenphosphate [cytoplasm]. hexanesulfonate transport via ABC system, encoded by unknown gene and LACCS_RS0100425 and LACCS_RS0100430. MetaNetX MNXR79916.
- ATP [cytoplasm] + Water [cytoplasm] + L-isoleucine [extracellular] → ADP [cytoplasm] + proton [cytoplasm] + L-isoleucine [cytoplasm] + hydrogenphosphate [cytoplasm]. L-isoleucine transport via ABC system, encoded by LACCS_RS0111200 or LACCS_RS0111190 or LACCS_RS0111195. MetaNetX MNXR3094.
- proton [extracellular] + L-isoleucine [extracellular] ⇌ proton [cytoplasm] + L-isoleucine [cytoplasm]. L-isoleucine reversible transport via proton symport, encoded by LACCS_RS0108505 or LACCS_RS0104090. MetaNetX MNXR3095.
- L-cysteate(1-) [extracellular] + ATP [cytoplasm] + Water [cytoplasm] → L-cysteate(1-) [cytoplasm] + ADP [cytoplasm] + proton [cytoplasm] + hydrogenphosphate [cytoplasm]. L-cysteate transport via ABC system, encoded by LACCS_RS0100425 and unknown gene and LACCS_RS0100430. MetaNetX MNXR27800.
- ATP [cytoplasm] + Water [cytoplasm] + L-leucine [extracellular] → ADP [cytoplasm] + proton [cytoplasm] + L-leucine [cytoplasm] + hydrogenphosphate [cytoplasm]. L-leucine transport via ABC system, encoded by LACCS_RS0111200 or LACCS_RS0111190 or LACCS_RS0111195. MetaNetX MNXR3222.
- proton [extracellular] + L-leucine [extracellular] ⇌ proton [cytoplasm] + L-leucine [cytoplasm]. L-leucine reversible transport via proton symport, encoded by LACCS_RS0104090 or LACCS_RS0108505. MetaNetX MNXR3223.
- ATP [cytoplasm] + Water [cytoplasm] + Maltose [extracellular] → ADP [cytoplasm] + proton [cytoplasm] + Maltose [cytoplasm] + hydrogenphosphate [cytoplasm]. maltose transport via ABC system (EC 3.6.3.19), encoded by (LACCS_RS0101090 and LACCS_RS0101100 and LACCS_RS0101095) or LACCS_RS0101080. MetaNetX MNXR3403.
- Maltose [extracellular] + Phosphoenolpyruvate [cytoplasm] → Maltose 6-phosphate [cytoplasm] + Pyruvate [cytoplasm]. maltose transport via PEP:Pyr PTS, encoded by unknown genes and LACCS_RS0108215. MetaNetX MNXR3404.
- D-Mannose [extracellular] + Phosphoenolpyruvate [cytoplasm] → D-Mannose 6-phosphate [cytoplasm] + Pyruvate [cytoplasm]. D-mannose transport via PEP:Pyr PTS, encoded by LACCS_RS0101165 or ((LACCS_RS0101175 or LACCS_RS0101185) and LACCS_RS0108215 and (LACCS_RS0101175 or LACCS_RS0101180 or LACCS_RS0101185) and unknown gene and LACCS_RS0101170). MetaNetX MNXR3429.
- ATP [cytoplasm] + Water [cytoplasm] + D-Methionine [extracellular] → ADP [cytoplasm] + proton [cytoplasm] + D-Methionine [cytoplasm] + hydrogenphosphate [cytoplasm]. D-methionine transport via ABC system, encoded by unknown gene and (LACCS_RS0103195 or LACCS_RS0100035) and (LACCS_RS0105190 or LACCS_RS0103200). MetaNetX MNXR3489.
- ATP [cytoplasm] + Water [cytoplasm] + L-Methionine Sulfoxide [extracellular] → ADP [cytoplasm] + proton [cytoplasm] + L-Methionine Sulfoxide [cytoplasm] + hydrogenphosphate [cytoplasm]. L-methionine S-oxide transport via ABC system, encoded by unknown gene and (LACCS_RS0103195 or LACCS_RS0100035) and (LACCS_RS0105190 or LACCS_RS0103200). MetaNetX MNXR3496.
- ATP [cytoplasm] + Water [cytoplasm] + L-methionine-R-sulfoxide [extracellular] → ADP [cytoplasm] + proton [cytoplasm] + L-methionine-R-sulfoxide [cytoplasm] + hydrogenphosphate [cytoplasm]. L-methionine R-oxide transport via ABC system, encoded by unknown gene and (LACCS_RS0103195 or LACCS_RS0100035) and (LACCS_RS0105190 or LACCS_RS0103200). MetaNetX MNXR27805.
- ATP [cytoplasm] + Water [cytoplasm] + L-methionine [extracellular] → ADP [cytoplasm] + proton [cytoplasm] + L-methionine [cytoplasm] + hydrogenphosphate [cytoplasm]. L-methionine transport via ABC system, encoded by (LACCS_RS0103200 or LACCS_RS0105190) and unknown gene and (LACCS_RS0103195 or LACCS_RS0100035). MetaNetX MNXR3503.
- D-Mannitol [extracellular] + Phosphoenolpyruvate [cytoplasm] → D-Mannitol 1-phosphate [cytoplasm] + Pyruvate [cytoplasm]. mannitol transport via PEP:Pyr PTS, encoded by LACCS_RS0100680 and LACCS_RS0100690 and LACCS_RS0108215 and LACCS_RS0100690 and unknown gene. MetaNetX MNXR38088.
- proton [extracellular] + Mn2+ [extracellular] → proton [cytoplasm] + Mn2+ [cytoplasm]. manganese transport in via proton symport, encoded by LACCS_RS0101445 or LACCS_RS0105720. MetaNetX MNXR69476.
- ATP [cytoplasm] + Water [cytoplasm] + 3-(n-Morpholino)Propanesulfonic Acid [extracellular] → ADP [cytoplasm] + proton [cytoplasm] + 3-(n-Morpholino)Propanesulfonic Acid [cytoplasm] + hydrogenphosphate [cytoplasm]. MOPS transport via ABC system, encoded by LACCS_RS0100430 and unknown gene and LACCS_RS0100425. MetaNetX MNXR79918.
- ATP [cytoplasm] + Water [cytoplasm] + methanesulfonate [extracellular] → ADP [cytoplasm] + proton [cytoplasm] + methanesulfonate [cytoplasm] + hydrogenphosphate [cytoplasm]. methanesulfonate transport via ABC system (periplasm), encoded by unknown gene and LACCS_RS0100430 and LACCS_RS0100425. MetaNetX MNXR3635.
- proton [extracellular] + Nitrite [extracellular] ⇌ proton [cytoplasm] + Nitrite [cytoplasm]. nitrite transport in via proton symport, reversible, encoded by LACCS_RS0109995. MetaNetX MNXR101984.
- proton [extracellular] + Nitrate [extracellular] → proton [cytoplasm] + Nitrate [cytoplasm]. nitrate transport in via proton symport, encoded by LACCS_RS0109995. MetaNetX MNXR3846.
- proton [extracellular] + L-phenylalanine [extracellular] ⇌ proton [cytoplasm] + L-phenylalanine [cytoplasm]. L-phenylalanine reversible transport via proton symport, no gene assigned. MetaNetX MNXR29122.
- ATP [cytoplasm] + Water [cytoplasm] + hydrogenphosphate [extracellular] → ADP [cytoplasm] + proton [cytoplasm] + 2 hydrogenphosphate [cytoplasm]. phosphate transport via ABC system (EC 3.6.3.27), encoded by LACCS_RS0100395 and (LACCS_RS0100415 or LACCS_RS0100410) and LACCS_RS0100400 and LACCS_RS0100405. MetaNetX MNXR4293.
- ATP [cytoplasm] + Water [cytoplasm] + L-proline [extracellular] → ADP [cytoplasm] + proton [cytoplasm] + hydrogenphosphate [cytoplasm] + L-proline [cytoplasm]. L-proline transport via ABC system, encoded by LACCS_RS0104725 or LACCS_RS0104730. MetaNetX MNXR4453.
- ATP [cytoplasm] + Water [cytoplasm] + Putrescine [extracellular] → ADP [cytoplasm] + proton [cytoplasm] + hydrogenphosphate [cytoplasm] + Putrescine [cytoplasm]. Putrescine-ABC transport (EC 3.6.3.31), encoded by LACCS_RS0101940 and unknown gene and LACCS_RS0101950 and unknown genes and LACCS_RS0101945 and LACCS_RS0101955. MetaNetX MNXR29076.
- Phosphoenolpyruvate [cytoplasm] + Salicin [extracellular] → Pyruvate [cytoplasm] + Salicin 6-phosphate [cytoplasm]. salicin transport via PEP:Pyr PTS, encoded by LACCS_RS0108215 and unknown gene and (LACCS_RS0105485 or LACCS_RS0109300 or LACCS_RS0113070) and (LACCS_RS0109300 or LACCS_RS0113070 or LACCS_RS0105485) and (LACCS_RS0113070 or LACCS_RS0109300 or LACCS_RS0105485). MetaNetX MNXR55898.
- proton [extracellular] + L-serine [extracellular] ⇌ proton [cytoplasm] + L-serine [cytoplasm]. L-serine reversible transport via proton symport, encoded by LACCS_RS0104820 or LACCS_RS0102050. MetaNetX MNXR104352.
- proton [extracellular] + sulfate [extracellular] ⇌ proton [cytoplasm] + sulfate [cytoplasm]. sulfate transport in via proton symport, no gene assigned. MetaNetX MNXR4870.
- ATP [cytoplasm] + Water [cytoplasm] + Spermidine [extracellular] → ADP [cytoplasm] + proton [cytoplasm] + hydrogenphosphate [cytoplasm] + Spermidine [cytoplasm]. spermidine transport via ABC system (EC 3.6.3.31), encoded by unknown gene and LACCS_RS0101940 and unknown gene and LACCS_RS0101945 and LACCS_RS0101955 and LACCS_RS0101950 and unknown gene. MetaNetX MNXR29075.
- Phosphoenolpyruvate [cytoplasm] + Sucrose [extracellular] → Pyruvate [cytoplasm] + Sucrose 6-phosphate [cytoplasm]. sucrose transport via PEP:Pyr PTS (EC 2.7.1.69), encoded by LACCS_RS0108215 and (LACCS_RS0109950 or LACCS_RS0104840) and (LACCS_RS0109950 or LACCS_RS0104840) and unknown gene. MetaNetX MNXR4963.
- ATP [cytoplasm] + Water [cytoplasm] + Taurine [extracellular] → ADP [cytoplasm] + proton [cytoplasm] + hydrogenphosphate [cytoplasm] + Taurine [cytoplasm]. taurine transport via ABC system (EC 3.6.3.36), encoded by (LACCS_RS0100425 and unknown gene and LACCS_RS0100430) or LACCS_RS0100450. MetaNetX MNXR4988.
- Phosphoenolpyruvate [cytoplasm] + Trehalose [extracellular] → Pyruvate [cytoplasm] + alpha,alpha-Trehalose 6-phosphate [cytoplasm]. trehalose transport via PEP:Pyr PTS (EC 2.7.1.69), encoded by LACCS_RS0108215 and unknown genes. MetaNetX MNXR5126.
- proton [extracellular] + L-tryptophan [extracellular] ⇌ proton [cytoplasm] + L-tryptophan [cytoplasm]. L-tryptophan reversible transport via proton symport, no gene assigned. MetaNetX MNXR5145.
- proton [extracellular] + L-tyrosine [extracellular] ⇌ proton [cytoplasm] + L-tyrosine [cytoplasm]. L-tyrosine reversible transport via proton symport, no gene assigned. MetaNetX MNXR5180.
- proton [extracellular] + uracil [extracellular] → proton [cytoplasm] + uracil [cytoplasm]. uracil transport in via proton symport, encoded by LACCS_RS0103640.
- ATP [cytoplasm] + Water [cytoplasm] + L-valine [extracellular] → ADP [cytoplasm] + proton [cytoplasm] + hydrogenphosphate [cytoplasm] + L-valine [cytoplasm]. L-valine transport via ABC system, encoded by LACCS_RS0111200 or LACCS_RS0111190 or LACCS_RS0111195. MetaNetX MNXR5322.
- proton [extracellular] + L-valine [extracellular] ⇌ proton [cytoplasm] + L-valine [cytoplasm]. L-valine reversible transport via proton symport, encoded by LACCS_RS0108505 or LACCS_RS0104090. MetaNetX MNXR5323.
- ATP [cytoplasm] + Cu2+ [extracellular] + Water [cytoplasm] → ADP [cytoplasm] + Cu2+ [cytoplasm] + proton [cytoplasm] + hydrogenphosphate [cytoplasm]. Copper transport via ABC system (EC 3.6.3.4), encoded by LACCS_RS14730 or LACCS_RS0108030 or LACCS_RS0100765 or LACCS_RS0102205 or LACCS_RS14760. MetaNetX MNXR19990.
- ATP [cytoplasm] + Cu2+ [cytoplasm] + Water [cytoplasm] → ADP [cytoplasm] + Cu2+ [extracellular] + proton [cytoplasm] + hydrogenphosphate [cytoplasm]. Copper export via ATPase (EC 3.6.3, 3.6.3.4), encoded by LACCS_RS0100765 or LACCS_RS14760 or LACCS_RS0102205 or LACCS_RS14730 or LACCS_RS0108030. MetaNetX MNXR19990.
- ATP [cytoplasm] + Water [cytoplasm] + magnesium [extracellular] → ADP [cytoplasm] + proton [cytoplasm] + magnesium [cytoplasm] + hydrogenphosphate [cytoplasm]. magnesium transport via ABC system (EC 3.6.3.2), no gene assigned. MetaNetX MNXR3513.
- magnesium [cytoplasm] ⇌ magnesium [extracellular]. magnesium transport in/out via permease (no H+), encoded by LACCS_RS0102920 or LACCS_RS0100190. MetaNetX MNXR3516.
- proton [extracellular] + potassium [extracellular] + Zinc [cytoplasm] ⇌ proton [cytoplasm] + potassium [cytoplasm] + Zinc [extracellular]. Zinc transport out via antiport, encoded by LACCS_RS0111000. MetaNetX MNXR27629.
- ATP [cytoplasm] + Water [cytoplasm] + Zinc [extracellular] → ADP [cytoplasm] + proton [cytoplasm] + hydrogenphosphate [cytoplasm] + Zinc [cytoplasm]. zinc transport via ABC system (EC 3.6.3.5), encoded by LACCS_RS0110480 and LACCS_RS0110470 and LACCS_RS0110475. MetaNetX MNXR5385.

Genes: LACCS_RS0112980, LACCS_RS0108215, LACCS_RS0109975, LACCS_RS0105485, LACCS_RS0113070, LACCS_RS0109300, LACCS_RS0101100, LACCS_RS0101090, LACCS_RS0101095, LACCS_RS0101080, LACCS_RS0112095, LACCS_RS0107775, LACCS_RS0102205, LACCS_RS14760, LACCS_RS0100765, LACCS_RS0108030, LACCS_RS14730, LACCS_RS0111125, LACCS_RS0111135, LACCS_RS0111130, LACCS_RS0111120, LACCS_RS0102920, LACCS_RS0100190, LACCS_RS0104820, LACCS_RS0102050, LACCS_RS0104635, LACCS_RS0110540, LACCS_RS0106920, LACCS_RS0101865, LACCS_RS0104725, LACCS_RS0104730, LACCS_RS0111105, LACCS_RS0101845, LACCS_RS0101835, LACCS_RS0101840, LACCS_RS0101825, LACCS_RS0102450, LACCS_RS0102460, LACCS_RS0106550, LACCS_RS0100930, LACCS_RS0100425, LACCS_RS0100430, LACCS_RS0111200, LACCS_RS0111190, LACCS_RS0111195, LACCS_RS0108505, LACCS_RS0104090, LACCS_RS0101165, LACCS_RS0101175, LACCS_RS0101185, LACCS_RS0101180, LACCS_RS0101170, LACCS_RS0103195, LACCS_RS0100035, LACCS_RS0105190, LACCS_RS0103200, LACCS_RS0100680, LACCS_RS0100690, LACCS_RS0101445, LACCS_RS0105720, LACCS_RS0109995, LACCS_RS0100395, LACCS_RS0100415, LACCS_RS0100410, LACCS_RS0100400, LACCS_RS0100405, LACCS_RS0101940, LACCS_RS0101950, LACCS_RS0101945, LACCS_RS0101955, LACCS_RS0109950, LACCS_RS0104840, LACCS_RS0100450, LACCS_RS0103640, LACCS_RS0111000, LACCS_RS0110480, LACCS_RS0110470, LACCS_RS0110475